A KEGG organism pathway
Organism: Burkholderia sp. FERM BP-3421 (Prokaryotes > Bacteria > Betaproteobacteria > Burkholderia)
The steps and any description are KEGG's general ones. This genome's genes are matched to them by orthology.
Only part of this genome's gene assignments is listed here.

Reaction sequence 1 (genes listed for only part of it):
(1) 2-Oxoglutarate + Enzyme N6-(lipoyl)lysine => [Dihydrolipoyllysine-residue succinyltransferase] S-succinyldihydrolipoyllysine. Reaction R00621 then R03316 or R01700.
(2) [Dihydrolipoyllysine-residue succinyltransferase] S-succinyldihydrolipoyllysine <=> Succinyl-CoA + Enzyme N6-(dihydrolipoyl)lysine. Succinyl-CoA + Enzyme N6-(dihydrolipoyl)lysine <=> CoA + [Dihydrolipoyllysine-residue succinyltransferase] S-succinyldihydrolipoyllysine (R02570, EC 2.3.1.61). Catalysed by 2-oxoglutarate dehydrogenase E2 component (dihydrolipoamide succinyltransferase): odhB (Bsp3421_004499).
(3) Enzyme N6-(dihydrolipoyl)lysine <=> Enzyme N6-(lipoyl)lysine. Enzyme N6-(dihydrolipoyl)lysine + NAD+ <=> Enzyme N6-(lipoyl)lysine + NADH + H+ (R07618, EC 1.8.1.4). Catalysed by dihydrolipoyl dehydrogenase: lpdA (Bsp3421_004498), lpdA (Bsp3421_004710).
(4) Succinyl-CoA <=> Succinate. ATP + Succinate + CoA <=> ADP + Orthophosphate + Succinyl-CoA (R00405, EC 6.2.1.5). Catalysed by succinyl-CoA synthetase alpha subunit: sucD (Bsp3421_005342); succinyl-CoA synthetase beta subunit: sucC (Bsp3421_005343).
(5) Succinate <=> Fumarate. Quinone + Succinate <=> Hydroquinone + Fumarate (R02164, EC 1.3.5.1). Catalysed by succinate dehydrogenase flavoprotein subunit: sdhA (Bsp3421_002763); succinate dehydrogenase iron-sulfur subunit: Bsp3421_002762; succinate dehydrogenase cytochrome b subunit: sdhC (Bsp3421_002765); succinate dehydrogenase membrane anchor subunit: sdhD (Bsp3421_002764).
(6) Fumarate <=> (S)-Malate. (S)-Malate <=> Fumarate + H2O (R01082, EC 4.2.1.2). Catalysed by fumarate hydratase, class II: fumC (Bsp3421_003507).
(7) (S)-Malate <=> Oxaloacetate. (S)-Malate + NAD+ <=> Oxaloacetate + NADH + H+ (R00342, EC 1.1.1.37). Catalysed by malate dehydrogenase: Bsp3421_000825.

Reaction sequence 2:
(1) Pyruvate + Thiamin diphosphate => 2-(alpha-Hydroxyethyl)thiamine diphosphate. Pyruvate + Thiamin diphosphate <=> 2-(alpha-Hydroxyethyl)thiamine diphosphate + CO2 (R00014, EC 1.2.4.1). Catalysed by pyruvate dehydrogenase E1 component: aceE (Bsp3421_004712).
(2) 2-(alpha-Hydroxyethyl)thiamine diphosphate + Enzyme N6-(lipoyl)lysine <=> [Dihydrolipoyllysine-residue acetyltransferase] S-acetyldihydrolipoyllysine + Thiamin diphosphate (R03270, EC 1.2.4.1). Catalysed by pyruvate dehydrogenase E1 component: aceE.
(3) [Dihydrolipoyllysine-residue acetyltransferase] S-acetyldihydrolipoyllysine <=> Acetyl-CoA + Enzyme N6-(dihydrolipoyl)lysine. Acetyl-CoA + Enzyme N6-(dihydrolipoyl)lysine <=> CoA + [Dihydrolipoyllysine-residue acetyltransferase] S-acetyldihydrolipoyllysine (R02569, EC 2.3.1.12). Catalysed by pyruvate dehydrogenase E2 component (dihydrolipoyllysine-residue acetyltransferase): aceF (Bsp3421_004711).
* Alternative to steps 1-3: Pyruvate => Acetyl-CoA. Pyruvate + CoA + NAD+ <=> Acetyl-CoA + CO2 + NADH + H+ (R00209, EC 1.2.1.104). Catalysed by pyruvate dehydrogenase E1 component: aceE; dihydrolipoyl dehydrogenase: lpdA; pyruvate dehydrogenase E2 component (dihydrolipoyllysine-residue acetyltransferase): aceF.
(4) Enzyme N6-(dihydrolipoyl)lysine <=> Enzyme N6-(lipoyl)lysine. Reaction R07618 (lpdA), as in step 3 of reaction sequence 1.

Reaction sequence 3 (genes listed for only part of it):
(1) Oxaloacetate + Acetyl-CoA <=> Citrate. Citrate + CoA <=> Acetyl-CoA + H2O + Oxaloacetate (R00351, EC 2.3.3.5). Catalysed by 2-methylcitrate synthase: prpC (Bsp3421_001106).
(2) Citrate <=> Isocitrate. Reaction R01325 then R01900 or R01324.
(3) Isocitrate => 2-Oxoglutarate. Isocitrate + NADP+ <=> Oxalosuccinate + NADPH + H+ (R01899, EC 1.1.1.42). Catalysed by isocitrate dehydrogenase: Bsp3421_005200. Then: Oxalosuccinate <=> 2-Oxoglutarate + CO2 (R00268, EC 1.1.1.42). Catalysed by isocitrate dehydrogenase: Bsp3421_005200. Alternatively: Isocitrate + NADP+ <=> 2-Oxoglutarate + CO2 + NADPH + H+ (R00267, EC 1.1.1.42). Catalysed by isocitrate dehydrogenase: Bsp3421_005200.

Further reactions:
* Oxaloacetate => Phosphoenolpyruvate. GTP + Oxaloacetate <=> GDP + Phosphoenolpyruvate + CO2 (R00431, EC 4.1.1.32). Catalysed by phosphoenolpyruvate carboxykinase (GTP): Bsp3421_003716.
* Oxaloacetate => Phosphoenolpyruvate. ITP + Oxaloacetate <=> IDP + Phosphoenolpyruvate + CO2 (R00726, EC 4.1.1.32). Catalysed by phosphoenolpyruvate carboxykinase (GTP): Bsp3421_003716.

Name of this pathway: Citrate cycle (TCA cycle) - Burkholderia sp. FERM BP-3421
KEGG pathway burf00020
Class: Metabolism > Carbohydrate metabolism

Modules complete in this genome:
* Citrate cycle, first carbon oxidation, oxaloacetate => 2-oxoglutarate (M00010)
* Citrate cycle, second carbon oxidation, 2-oxoglutarate => oxaloacetate (M00011)
* Gluconeogenesis, oxaloacetate => fructose-6P (M00003)
* Pyruvate oxidation, pyruvate => acetyl-CoA (M00307)
* Methylcitrate cycle (M00982)
